Protein export - Helicobacter pylori UM298
KEGG pathway hem03060
Organism: Helicobacter pylori UM298 (Prokaryotes > Bacteria > Campylobacterota > Helicobacter)
Derived from the reference map by orthology, which does not show that the pathway is active here.
Class: Genetic Information Processing > Folding, sorting and degradation

Genes:
  K748_05705: preprotein translocase subunit SecY [K03076]
  K748_06225: preprotein translocase subunit SecE [K03073]
  K748_05920: preprotein translocase subunit SecG [K03075]
  K748_04515: preprotein translocase subunit SecD [K03072]
  secF (K748_04510): preprotein translocase subunit SecF [K03074]
  K748_04520: preprotein translocase subunit YajC [K03210]
  K748_05100: insertase [K03217]
  K748_01205: preprotein translocase subunit SecA [K03070; EC 7.4.2.8]
  K748_06515: signal recognition particle [K03106; EC 3.6.5.4]
  K748_01085: cell division protein FtsY [K03110]
  K748_02485: preprotein translocase subunit TatA [K03116]
  K748_02120: preprotein translocase [K03117]
  K748_02125: preprotein translocase subunit TatC [K03118]
  K748_00085: signal peptidase [K03100; EC 3.4.21.89]
  K748_03800: peptidase A8 [K03101; EC 3.4.23.36]
